Psychrobacter_sp__S10_bc08__testmultiplegenomes_RAST_fbamodel_SEED_model (TheMEMOLab/SalmonMicrobialGenomeAtlas_SMGA): biotin biosynthesis I
Organism: Psychrobacter sp.
8 reactions and 6 genes.
The model file names no subsystems; reactions are grouped by the subsystem or pathway that their identifiers have in BiGG, VMH, KEGG or MetaCyc, so a group may be only a fragment of its pathway.

1. 3 oxo glutaryl acp methyl ester synthase
   Malonyl-acyl-carrierprotein- + Malonyl-acp-methyl-ester ⇌ CO2 + ACP + 3-Ketoglutaryl-ACP-methyl-ester  (cytosol_0)
   Genes: Psychrobacter_sp._S10_bc08__testmultiplegenomes.RAST.CDS.1129 or Psychrobacter_sp._S10_bc08__testmultiplegenomes.RAST.CDS.1036

2. 3-oxo-glutaryl-[acp] methyl ester reductase, EC 1.1.1.100
   NADPH + H+ + 3-Ketoglutaryl-ACP-methyl-ester ⇌ NADP + 3-Hydroxyglutaryl-ACP-methyl-ester  (cytosol_0)
   Genes: Psychrobacter_sp._S10_bc08__testmultiplegenomes.RAST.CDS.146

3. RXN-11477, EC 4.2.1.59
   3-Hydroxyglutaryl-ACP-methyl-ester → H2O + Enoylglutaryl-ACP-methyl-esters  (cytosol_0)
   Genes: Psychrobacter_sp._S10_bc08__testmultiplegenomes.RAST.CDS.2830

4. RXN-11478, EC 1.3.1.10
   NADPH + H+ + Enoylglutaryl-ACP-methyl-esters ⇌ NADP + Glutaryl-ACP-methyl-esters  (cytosol_0)
   Genes: Psychrobacter_sp._S10_bc08__testmultiplegenomes.RAST.CDS.2181

5. RXN-11479, EC 2.3.1.41
   Malonyl-acyl-carrierprotein- + Glutaryl-ACP-methyl-esters → CO2 + ACP + 3-Ketopimeloyl-ACP-methyl-esters  (cytosol_0)
   Genes: Psychrobacter_sp._S10_bc08__testmultiplegenomes.RAST.CDS.1129

6. 3-oxo-pimeloyl-[acp] methyl ester reductase, EC 1.1.1.100
   NADPH + H+ + 3-Ketopimeloyl-ACP-methyl-esters ⇌ NADP + 3-hydroxypimeloyl-ACP-methyl-esters  (cytosol_0)
   Genes: Psychrobacter_sp._S10_bc08__testmultiplegenomes.RAST.CDS.146

7. RXN-11481, EC 4.2.1.59
   3-hydroxypimeloyl-ACP-methyl-esters → H2O + Enoylpimeloyl-ACP-methyl-esters  (cytosol_0)
   Genes: Psychrobacter_sp._S10_bc08__testmultiplegenomes.RAST.CDS.2830

8. biotin synthase, EC 2.8.1.6
   2 S-Adenosyl-L-methionine + L-Cysteine + Dethiobiotin → L-Alanine + 2 L-Methionine + BIOT + 2 5'-Deoxyadenosine  (cytosol_0)
   Genes: Psychrobacter_sp._S10_bc08__testmultiplegenomes.RAST.CDS.1171